Phenylalanine metabolism in Bifidobacterium angulatum (metagenomic species pangenome msp_1155)
Subsystem of Gut microbiome atlas model msp_1155, a genome-scale metabolic model of Bifidobacterium angulatum (metagenomic species pangenome msp_1155). It holds 9 reactions.
The model file names no subsystems; reactions are grouped by the subsystem or pathway that their identifiers have in BiGG, VMH, KEGG or MetaCyc, so a group may be only a fragment of its pathway.

reaction | equation | compartment | EC | gene rule | PMID
rxn00171: acetaldehyde:NAD+ oxidoreductase (CoA-acetylating) | NAD + CoA + Acetaldehyde => NADH + Acetyl-CoA + H+ | cytosol | 1.2.1.10 | - | -
rxn00493: L-Phenylalanine:2-oxoglutarate aminotransferase | 2-Oxoglutarate + L-Phenylalanine <=> L-Glutamate + Phenylpyruvate | cytosol | 2.6.1.1, 2.6.1.1, 2.6.1.9, 2.6.1.5, 2.6.1.57, 2.6.1.58, 2.6.1.9 | - | -
rxn01156: D-Phenylalanine:2-oxoglutarate aminotransferase | 2-Oxoglutarate + D-Phenylalanine <=> Phenylpyruvate + D-Glutamate | cytosol | 2.6.1.21 | - | -
rxn00540: 4-hydroxy-2-oxopentanoate pyruvate-lyase | Pyruvate + Acetaldehyde <=> 4-Hydroxy-2-oxovalerate | cytosol | 4.1.3.39 | - | -
rxn01004: Phenylpyruvate keto-enol-isomerase | enol-Phenylpyruvate => Phenylpyruvate | cytosol | 5.3.2.1 | - | -
rxn01037: N-Benzoylglycine amidohydrolase | H2O + Hippurate <=> Glycine + Benzoate | cytosol | 3.5.1.32 | - | -
rxn01426: S-Adenosyl-L-methionine:caffeoyl-CoA 3-O-methyltransferase | S-Adenosyl-L-methionine + Caffeoyl-CoA => S-Adenosyl-homocysteine + H+ + Feruloyl-CoA | cytosol | 2.1.1.104 | - | -
rxn01610: Phenylpropanoate:NAD+ delta2-oxidoreductase | NADH + H+ + (E)-Cinnamate => NAD + Phenylpropanoate | cytosol | 1.3.1.31 | - | -
rxn01843: 2-phenylacetamide amidohydrolase | H2O + H+ + 2-Phenylacetamide <=> NH3 + PACT | cytosol | 3.5.1.4 | - | -